Pathway: Glycolysis / Gluconeogenesis - Xenorhabdus nematophila AN6/1
KEGG pathway xnm00010
Organism: Xenorhabdus nematophila AN6/1 (Prokaryotes > Bacteria > Enterobacteria > Xenorhabdus)
Derived from the reference map by orthology, which does not show that the pathway is active here.
Class: Metabolism > Carbohydrate metabolism

Glycolysis is the process of converting glucose into pyruvate and generating small amounts of ATP (energy) and NADH (reducing power). It is a central pathway that produces important precursor metabolites: six-carbon compounds of glucose-6P and fructose-6P and three-carbon compounds of glycerone-P, glyceraldehyde-3P, glycerate-3P, phosphoenolpyruvate, and pyruvate. Acetyl-CoA, another important precursor metabolite, is produced by oxidative decarboxylation of pyruvate. When the enzyme genes of this pathway are examined in completely sequenced genomes, the reaction steps of three-carbon compounds from glycerone-P to pyruvate form a conserved core module, which is found in almost all organisms and which sometimes contains operon structures in bacterial genomes. Gluconeogenesis is a synthesis pathway of glucose from noncarbohydrate precursors. It is essentially a reversal of glycolysis with minor variations of alternative paths.

## Glycolysis (Embden-Meyerhof pathway), glucose => pyruvate (module M00001, complete in this genome)
Step 1: alpha-D-Glucose => alpha-D-Glucose 6-phosphate. ATP + alpha-D-Glucose <=> ADP + alpha-D-Glucose 6-phosphate (R01786, EC 2.7.1.2). Catalysed by glucokinase: glk (XNC2_3762).
Step 2: alpha-D-Glucose 6-phosphate <=> D-Fructose 6-phosphate (R13199, EC 5.3.1.9). Catalysed by glucose-6-phosphate isomerase: pgi (XNC2_3795).
Step 3: D-Fructose 6-phosphate => D-Fructose 1,6-bisphosphate. ATP + D-Fructose 6-phosphate <=> ADP + D-Fructose 1,6-bisphosphate (R00756, EC 2.7.1.11). Catalysed by 6-phosphofructokinase 1: pfkA (XNC2_0101).
Step 4: D-Fructose 1,6-bisphosphate <=> Glycerone phosphate + D-Glyceraldehyde 3-phosphate (R01068, EC 4.1.2.13). Catalysed by fructose-bisphosphate aldolase, class II: fbaA (XNC2_2907); fructose-bisphosphate aldolase, class I: fbaB (XNC2_2585).
Step 5: Glycerone phosphate <=> D-Glyceraldehyde 3-phosphate. D-Glyceraldehyde 3-phosphate <=> Glycerone phosphate (R01015, EC 5.3.1.1). Catalysed by triosephosphate isomerase (TIM): tpiA (XNC2_0209).
Step 6: D-Glyceraldehyde 3-phosphate <=> 3-Phospho-D-glyceroyl phosphate. D-Glyceraldehyde 3-phosphate + Orthophosphate + NAD+ <=> 3-Phospho-D-glyceroyl phosphate + NADH + H+ (R01061, EC 1.2.1.12). Catalysed by glyceraldehyde 3-phosphate dehydrogenase (phosphorylating): gapA (XNC2_2410).
Step 7: 3-Phospho-D-glyceroyl phosphate <=> 3-Phospho-D-glycerate. ATP + 3-Phospho-D-glycerate <=> ADP + 3-Phospho-D-glyceroyl phosphate (R01512, EC 2.7.2.3). Catalysed by phosphoglycerate kinase: pgk (XNC2_2908).
Step 8: 3-Phospho-D-glycerate <=> 2-Phospho-D-glycerate. 2-Phospho-D-glycerate <=> 3-Phospho-D-glycerate (R01518, EC 5.4.2.11). Catalysed by 2,3-bisphosphoglycerate-dependent phosphoglycerate mutase: gpmA (XNC2_1388); 2,3-bisphosphoglycerate-dependent phosphoglycerate mutase: ytjC (XNC2_0677).
Step 9: 2-Phospho-D-glycerate <=> Phosphoenolpyruvate. 2-Phospho-D-glycerate <=> Phosphoenolpyruvate + H2O (R00658, EC 4.2.1.11). Catalysed by enolase 1/2/3: eno (XNC2_0862).
Step 10: Phosphoenolpyruvate => Pyruvate. ATP + Pyruvate <=> ADP + Phosphoenolpyruvate (R00200, EC 2.7.1.40). Catalysed by pyruvate kinase: pykF (XNC2_1814), pykA (XNC2_2100).

## Gluconeogenesis, oxaloacetate => fructose-6P (module M00003, complete in this genome)
Step 1: Oxaloacetate => Phosphoenolpyruvate. ATP + Oxaloacetate <=> ADP + Phosphoenolpyruvate + CO2 (R00341, EC 4.1.1.49). Catalysed by phosphoenolpyruvate carboxykinase (ATP): pck (XNC2_4438).
Step 2: Phosphoenolpyruvate <=> 2-Phospho-D-glycerate. Reaction R00658 (eno), as in step 9 of module M00001.
Step 3: 2-Phospho-D-glycerate <=> 3-Phospho-D-glycerate. Reaction R01518 (gpmA, ytjC), as in step 8 of module M00001.
Step 4: 3-Phospho-D-glycerate <=> 3-Phospho-D-glyceroyl phosphate. Reaction R01512 (pgk), as in step 7 of module M00001.
Step 5: 3-Phospho-D-glyceroyl phosphate <=> D-Glyceraldehyde 3-phosphate. Reaction R01061 (gapA), as in step 6 of module M00001.
Step 6: D-Glyceraldehyde 3-phosphate <=> Glycerone phosphate. Reaction R01015 (tpiA), as in step 5 of module M00001.
Step 7: Glycerone phosphate + D-Glyceraldehyde 3-phosphate <=> D-Fructose 1,6-bisphosphate. Reaction R01068 (fbaA, fbaB), as in step 4 of module M00001.
Step 8: D-Fructose 1,6-bisphosphate => D-Fructose 6-phosphate. D-Fructose 1,6-bisphosphate + H2O <=> D-Fructose 6-phosphate + Orthophosphate (R00762, EC 3.1.3.11). Catalysed by fructose-1,6-bisphosphatase I: fbp (XNC2_0471).

## Pyruvate oxidation, pyruvate => acetyl-CoA (module M00307, complete in this genome)
Step 1: Pyruvate + Thiamin diphosphate => 2-(alpha-Hydroxyethyl)thiamine diphosphate. Pyruvate + Thiamin diphosphate <=> 2-(alpha-Hydroxyethyl)thiamine diphosphate + CO2 (R00014, EC 1.2.4.1). Catalysed by pyruvate dehydrogenase E1 component: aceE (XNC2_1063).
Step 2: 2-(alpha-Hydroxyethyl)thiamine diphosphate + Enzyme N6-(lipoyl)lysine <=> [Dihydrolipoyllysine-residue acetyltransferase] S-acetyldihydrolipoyllysine + Thiamin diphosphate (R03270, EC 1.2.4.1). Catalysed by pyruvate dehydrogenase E1 component: aceE.
Step 3: [Dihydrolipoyllysine-residue acetyltransferase] S-acetyldihydrolipoyllysine <=> Acetyl-CoA + Enzyme N6-(dihydrolipoyl)lysine. Acetyl-CoA + Enzyme N6-(dihydrolipoyl)lysine <=> CoA + [Dihydrolipoyllysine-residue acetyltransferase] S-acetyldihydrolipoyllysine (R02569, EC 2.3.1.12). Catalysed by pyruvate dehydrogenase E2 component (dihydrolipoyllysine-residue acetyltransferase): aceF (XNC2_1064).
* Alternative to steps 1-3: Pyruvate => Acetyl-CoA. Pyruvate + CoA + NAD+ <=> Acetyl-CoA + CO2 + NADH + H+ (R00209, EC 1.2.1.104). Catalysed by pyruvate dehydrogenase E1 component: aceE; dihydrolipoyl dehydrogenase: lpd (XNC2_1065); pyruvate dehydrogenase E2 component (dihydrolipoyllysine-residue acetyltransferase): aceF.
Step 4: Enzyme N6-(dihydrolipoyl)lysine <=> Enzyme N6-(lipoyl)lysine. Enzyme N6-(dihydrolipoyl)lysine + NAD+ <=> Enzyme N6-(lipoyl)lysine + NADH + H+ (R07618, EC 1.8.1.4). Catalysed by dihydrolipoyl dehydrogenase: lpd.

## Further reactions
* beta-D-Glucose => beta-D-Glucose 6-phosphate. ATP + beta-D-Glucose <=> ADP + beta-D-Glucose 6-phosphate (R01600, EC 2.7.1.2). Catalysed by glucokinase: glk.
* alpha-D-Glucose 6-phosphate <=> beta-D-Glucose 6-phosphate (R02739, EC 5.1.3.15, 5.3.1.9). Catalysed by glucose-6-phosphate 1-epimerase: XNC2_2411; glucose-6-phosphate isomerase: pgi.
* alpha-D-Glucose 6-phosphate <=> beta-D-Fructose 6-phosphate (R02740, EC 5.3.1.9). Catalysed by glucose-6-phosphate isomerase: pgi.
* Pyruvate <=> Phosphoenolpyruvate. ATP + Pyruvate + H2O <=> AMP + Phosphoenolpyruvate + Orthophosphate (R00199, EC 2.7.9.2). Catalysed by pyruvate, water dikinase: pps (XNC2_1807).
* Acetate => Acetyl-CoA. ATP + Acetate + CoA <=> AMP + Diphosphate + Acetyl-CoA (R00235, EC 6.2.1.1). Catalysed by acetyl-CoA synthetase: acs (XNC2_0051).
* Acetaldehyde <=> Acetate. Acetaldehyde + NAD+ + H2O <=> Acetate + NADH + H+ (R00710, EC 1.2.1.3). Catalysed by aldehyde dehydrogenase (NAD+): aldB (XNC2_0859).
* Ethanol <=> Acetaldehyde. Ethanol + NAD+ <=> Acetaldehyde + NADH + H+ (R00754, EC 1.1.1.1). Catalysed by S-(hydroxymethyl)glutathione dehydrogenase / alcohol dehydrogenase: adhC (XNC2_1987); alcohol dehydrogenase: yiaY (XNC2_1468).
* D-Glucose 1-phosphate <=> alpha-D-Glucose 6-phosphate (R00959, EC 5.4.2.2). Catalysed by phosphoglucomutase: pgm (XNC2_1349).
* D-Glucose => alpha-D-Glucose 6-phosphate. Protein N(pi)-phospho-L-histidine + D-Glucose <=> Protein histidine + alpha-D-Glucose 6-phosphate (R02738, EC 2.7.1.199). Catalysed by sugar PTS system EIIA component: crr (XNC2_3095).
* Salicin => Salicin 6-phosphate. Protein N(pi)-phospho-L-histidine + Salicin <=> Protein histidine + Salicin 6-phosphate (R04394, EC 2.7.1.-). Catalysed by sugar PTS system EIIA component: crr.
* Arbutin => Arbutin 6-phosphate. Protein N(pi)-phospho-L-histidine + Arbutin <=> Protein histidine + Arbutin 6-phosphate (R05132, EC 2.7.1.-). Catalysed by sugar PTS system EIIA component: crr.

## Compounds on the reference map, across all species
Pyruvate; Acetyl-CoA; D-Glucose; Acetate; Oxaloacetate; Thiamin diphosphate; Phosphoenolpyruvate; Acetaldehyde; D-Fructose 6-phosphate; D-Glucose 1-phosphate; Glycerone phosphate; D-Glyceraldehyde 3-phosphate; (S)-Lactate; 3-Phospho-D-glycerate; beta-D-Glucose; 3-Phospho-D-glyceroyl phosphate; alpha-D-Glucose; D-Fructose 1,6-bisphosphate; Ethanol; 2-Phospho-D-glycerate; alpha-D-Glucose 6-phosphate; 2,3-Bisphospho-D-glycerate; beta-D-Glucose 6-phosphate; Salicin; 2-(alpha-Hydroxyethyl)thiamine diphosphate; Arbutin; Arbutin 6-phosphate; Salicin 6-phosphate; Enzyme N6-(lipoyl)lysine; Enzyme N6-(dihydrolipoyl)lysine; [Dihydrolipoyllysine-residue acetyltransferase] S-acetyldihydrolipoyllysine

## Modules complete in this genome
* Glycolysis, core module involving three-carbon compounds (M00002)
* Gluconeogenesis, oxaloacetate => fructose-6P (M00003)
* Glycolysis (Embden-Meyerhof pathway), glucose => pyruvate (M00001)
* Pyruvate oxidation, pyruvate => acetyl-CoA (M00307)

## Related pathways
* Citrate cycle (TCA cycle); Pentose phosphate pathway; Starch and sucrose metabolism; Pyruvate metabolism; Propanoate metabolism
